Pyrimidine metabolism in Lactobacillus delbrueckii subsp. bulgaricus ATCC 11842 = JCM 1002
Subsystem of Lactobacillus delbrueckii subsp. bulgaricus ATCC 11842 = JCM 1002 (Tjmoutinho/Lactobacillus), a genome-scale metabolic model of Lactobacillus delbrueckii subsp. bulgaricus ATCC 11842 = JCM 1002. It holds 40 reactions and 63 genes.
The model file names no subsystems; reactions are grouped by the subsystem or pathway that their identifiers have in BiGG, VMH, KEGG or MetaCyc, so a group may be only a fragment of its pathway.

1. ATP:CMP phosphotransferase (rxn00364_c), EC 2.7.4.14, 2.7.4.25
   ATP + CMP + H+ <=> ADP + CDP  (cytosol)
   Genes: 390333_._12_._peg_._1296 or 390333_._12_._peg_._1297

2. ATP:dCMP phosphotransferase (rxn01219_c), EC 2.7.4.14, 2.7.4.25
   ATP + H+ + dCMP <=> ADP + dCDP  (cytosol)
   Genes: 390333_._12_._peg_._1296 or 390333_._12_._peg_._1297

3. 2'-Deoxycytidine 5'-monophosphate phosphohydrolase (rxn01218_c), EC 3.1.3.-, 3.1.3.5
   H2O + dCMP => Phosphate + Deoxycytidine  (cytosol)
   Genes: 390333_._12_._peg_._1074 or 390333_._12_._peg_._1075

4. Deoxycytidine aminohydrolase (rxn01800_c), EC 3.5.4.14, 3.5.4.5
   H2O + H+ + Deoxycytidine => NH3 + Deoxyuridine  (cytosol)
   Genes: 390333_._12_._peg_._1013 or 390333_._12_._peg_._1808

5. ATP:deoxyuridine 5'-phosphotransferase (rxn01518_c), EC 2.7.1.21
   ATP + Deoxyuridine <=> ADP + H+ + dUMP  (cytosol)
   Genes: 390333_._12_._peg_._513 or 390333_._12_._peg_._514

6. dCTP aminohydrolase (dUMP-forming) (rxn05059_c), EC 3.5.4.30
   2 H2O + dCTP <=> PPi + NH3 + H+ + dUMP  (cytosol)
   Genes: 390333_._12_._peg_._1013

7. ATP:dUMP phosphotransferase (rxn01517_c), EC 2.7.4.4, 2.7.4.9
   ATP + H+ + dUMP <=> ADP + dUDP  (cytosol)
   Genes: 390333_._12_._peg_._2041 or 390333_._12_._peg_._2042

8. 2'-Deoxyuridine 5'-monophosphate phosphohydrolase (rxn01521_c), EC 3.1.3.5
   H2O + dUMP => Phosphate + Deoxyuridine  (cytosol)
   Genes: 390333_._12_._peg_._1074 or 390333_._12_._peg_._1075

9. 5,10-Methylenetetrahydrofolate:dUMP C-methyltransferase (rxn01520_c), EC 2.1.1.45
   5-10-Methylenetetrahydrofolate + dUMP => dTMP + Dihydrofolate  (cytosol)
   Genes: 390333_._12_._peg_._650

10. Thymidylate 5'-phosphohydrolase (rxn01145_c), EC 3.1.3.35, 3.1.3.5
   H2O + dTMP => Phosphate + Thymidine  (cytosol)
   Genes: 390333_._12_._peg_._1074 or 390333_._12_._peg_._1075

11. ATP:thymidine 5'-phosphotransferase (rxn01143_c), EC 2.7.1.21
   ATP + Thymidine <=> ADP + H+ + dTMP  (cytosol)
   Genes: 390333_._12_._peg_._513 or 390333_._12_._peg_._514

12. ATP:dTMP phosphotransferase (rxn01513_c), EC 2.7.4.12, 2.7.4.13, 2.7.4.9
   ATP + H+ + dTMP <=> ADP + dTDP  (cytosol)
   Genes: 390333_._12_._peg_._1241

13. dCMP aminohydrolase (rxn01217_c), EC 3.5.4.12
   H2O + H+ + dCMP => NH3 + dUMP  (cytosol)
   Genes: 390333_._12_._peg_._27

14. Orotidine-5'-phosphate:diphosphate phospho-alpha-D-ribosyl-transferase (rxn01362_c), EC 2.4.2.10
   PRPP + Orotate => PPi + H+ + Orotidylic acid  (cytosol)
   Genes: 390333_._12_._peg_._2006 or (390333_._12_._peg_._1824 or 390333_._12_._peg_._1825)

15. orotidine-5'-phosphate carboxy-lyase (UMP-forming) (rxn00710_c), EC 4.1.1.23
   H+ + Orotidylic acid => CO2 + UMP  (cytosol)
   Genes: 390333_._12_._peg_._2004 or 390333_._12_._peg_._2005

16. Uridine 5'-monophosphate phosphohydrolase (rxn00708_c), EC 3.1.3.5
   H2O + UMP => Phosphate + Uridine  (cytosol)
   Genes: 390333_._12_._peg_._1074 or 390333_._12_._peg_._1075

17. Uridine:phosphate alpha-D-ribosyltransferase (rxn01366_c), EC 2.4.2.2, 2.4.2.3
   Phosphate + Uridine <=> Uracil + Ribose 1-phosphate  (cytosol)
   Genes: 390333_._12_._peg_._1377 or 390333_._12_._peg_._1378

18. uracil hydro-lyase (adding D-ribose 5-phosphate;pseudouridine-5'-phosphate-forming) (rxn00776_c), EC 3.2.-.-, 4.2.1.70
   Uracil + ribose-5-phosphate => H2O + Pseudouridine 5'-phosphate  (cytosol)
   Genes: (390333_._12_._peg_._550 or 390333_._12_._peg_._551) and 390333_._12_._peg_._1301 and 390333_._12_._peg_._1592

19. UMP:diphosphate phospho-alpha-D-ribosyltransferase (rxn00711_c), EC 2.4.2.9
   Uracil + PRPP => PPi + H+ + UMP  (cytosol)
   Genes: (390333_._12_._peg_._1229 or 390333_._12_._peg_._1230 or 390333_._12_._peg_._2469) and 390333_._12_._peg_._520

20. GTP:uridine 5'-phosphotransferase (rxn00713_c), EC 2.7.1.48
   GTP + Uridine <=> GDP + H+ + UMP  (cytosol)
   Genes: 390333_._12_._peg_._253 or 390333_._12_._peg_._254

21. ATP:UMP phosphotransferase (rxn00119_c), EC 2.7.4.14, 2.7.4.22, 2.7.4.4
   ATP + H+ + UMP <=> ADP + UDP  (cytosol)
   Genes: 390333_._12_._peg_._126 or (390333_._12_._peg_._2041 or 390333_._12_._peg_._2042)

22. ATP:uridine 5'-phosphotransferase (rxn00709_c), EC 2.7.1.48
   ATP + Uridine <=> ADP + H+ + UMP  (cytosol)
   Genes: 390333_._12_._peg_._253 or 390333_._12_._peg_._254

23. ITP:uridine 5'-phosphotransferase (rxn00715_c), EC 2.7.1.48
   ITP + Uridine <=> H+ + IDP + UMP  (cytosol)
   Genes: 390333_._12_._peg_._253 or 390333_._12_._peg_._254

24. ITP:cytidine 5'-phosphotransferase (rxn00707_c), EC 2.7.1.48
   ITP + Cytidine <=> CMP + H+ + IDP  (cytosol)
   Genes: 390333_._12_._peg_._1296 or 390333_._12_._peg_._1297

25. (S)-Dihydroorotate amidohydrolase (rxn01465_c), EC 3.5.2.3
   H2O + S-Dihydroorotate <=> H+ + N-Carbamoyl-L-aspartate  (cytosol)
   Genes: 390333_._12_._peg_._1614 or 390333_._12_._peg_._2473 or 390333_._12_._peg_._2474

26. 2',3'-Cyclic CMP 3'-nucleotidohydrolase (rxn02762_c), EC 3.1.4.16
   H2O + 2',3'-Cyclic CMP => H+ + 3'-CMP  (cytosol)
   Genes: 390333_._12_._peg_._1974 or 390333_._12_._peg_._1975

27. Cytidine-5'-monophosphate phosphohydrolase (rxn00363_c), EC 3.1.3.5, 3.1.3.91
   H2O + CMP => Phosphate + Cytidine  (cytosol)
   Genes: 390333_._12_._peg_._1074 or 390333_._12_._peg_._1075

28. GTP:cytidine 5'-phosphotransferase (rxn00369_c), EC 2.7.1.-, 2.7.1.48
   GTP + Cytidine <=> GDP + CMP + H+  (cytosol)
   Genes: 390333_._12_._peg_._253 or 390333_._12_._peg_._254

29. ATP:cytidine 5'-phosphotransferase (rxn00365_c), EC 2.7.1.-, 2.7.1.213, 2.7.1.48
   ATP + Cytidine <=> ADP + CMP + H+  (cytosol)
   Genes: 390333_._12_._peg_._253 or 390333_._12_._peg_._254

30. UTP:cytidine 5'-phosphotransferase (rxn00368_c), EC 2.7.1.48
   UTP + Cytidine <=> UDP + CMP + H+  (cytosol)
   Genes: 390333_._12_._peg_._253 or 390333_._12_._peg_._254

31. Cytidine aminohydrolase (rxn01368_c), EC 3.5.4.5
   H2O + H+ + Cytidine => NH3 + Uridine  (cytosol)
   Genes: 390333_._12_._peg_._1013 or 390333_._12_._peg_._1808

32. 2',3'-Cyclic UMP 3'-nucleotidohydrolase (rxn02522_c), EC 3.1.4.16
   H2O + 2',3'-Cyclic UMP => H+ + 3'-UMP  (cytosol)
   Genes: 390333_._12_._peg_._1974 or 390333_._12_._peg_._1975

33. UTP:L-glutamine amido-ligase (ADP-forming) (rxn00412_c), EC 6.3.4.2
   H2O + ATP + L-Glutamine + UTP => ADP + Phosphate + L-Glutamate + CTP + 2 H+  (cytosol)
   Genes: 390333_._12_._peg_._48

34. 2'-Deoxyuridine 5'-triphosphate:oxydized-thioredoxin 2'-oxidoreductase (rxn05235_c), EC 1.17.4.2
   CTP + trdrd => H2O + dCTP + trdox  (cytosol)
   Genes: 390333_._12_._peg_._699 or 390333_._12_._peg_._700 or 390333_._12_._peg_._701

35. NADPH:oxidized-thioredoxin oxidoreductase (rxn05289_c), EC 1.6.4.5, 1.8.1.9
   NADPH + H+ + trdox <=> NADP + trdrd  (cytosol)
   Genes: 390333_._12_._peg_._1897 or 390333_._12_._peg_._1898 or 390333_._12_._peg_._395

36. 2'-Deoxyuridine 5'-triphosphate:oxydized-thioredoxin 2'-oxidoreductase (rxn05236_c), EC 1.17.4.2
   UTP + trdrd => H2O + dUTP + trdox  (cytosol)
   Genes: 390333_._12_._peg_._699 or 390333_._12_._peg_._700 or 390333_._12_._peg_._701

37. dUTP nucleotidohydrolase (rxn01519_c), EC 3.6.1.19, 3.6.1.23
   H2O + dUTP => PPi + 2 H+ + dUMP  (cytosol)
   Genes: (390333_._12_._peg_._2121 or 390333_._12_._peg_._2122) or 390333_._12_._peg_._351

38. UTP:ammonia ligase(ADP-forming) (rxn00410_c), EC 6.3.4.2
   ATP + NH3 + UTP <=> ADP + Phosphate + CTP + 2 H+  (cytosol)
   Genes: 390333_._12_._peg_._48

39. hydrogen-carbonate:L-glutamine amido-ligase (ADP-forming, carbamate-phosphorylating) (rxn00414_c), EC 6.3.5.5
   H2O + 2 ATP + L-Glutamine + H2CO3 => 2 ADP + Phosphate + L-Glutamate + 2 H+ + Carbamoylphosphate  (cytosol)
   Genes: (390333_._12_._peg_._1593 or 390333_._12_._peg_._1594 or 390333_._12_._peg_._2103 or 390333_._12_._peg_._2104 or 390333_._12_._peg_._2475 or 390333_._12_._peg_._2476) and (390333_._12_._peg_._1595 or 390333_._12_._peg_._2105 or 390333_._12_._peg_._2106 or 390333_._12_._peg_._2107 or 390333_._12_._peg_._2108 or 390333_._12_._peg_._2477 or 390333_._12_._peg_._2478 or 390333_._12_._peg_._2479)

40. Carbamoyl-phosphate:L-aspartate carbamoyltransferase (rxn01018_c), EC 2.1.3.2
   L-Aspartate + Carbamoylphosphate => Phosphate + H+ + N-Carbamoyl-L-aspartate  (cytosol)
   Genes: 390333_._12_._peg_._2470 or 390333_._12_._peg_._2471 or 390333_._12_._peg_._2472

Genes: 390333_._12_._peg_._1296, 390333_._12_._peg_._1297, 390333_._12_._peg_._1074, 390333_._12_._peg_._1075, 390333_._12_._peg_._699, 390333_._12_._peg_._700, 390333_._12_._peg_._701, 390333_._12_._peg_._2004, 390333_._12_._peg_._2005, 390333_._12_._peg_._27, 390333_._12_._peg_._2006, 390333_._12_._peg_._1824, 390333_._12_._peg_._1825, 390333_._12_._peg_._1614, 390333_._12_._peg_._2473, 390333_._12_._peg_._2474, 390333_._12_._peg_._253, 390333_._12_._peg_._254, 390333_._12_._peg_._1974, 390333_._12_._peg_._1975, 390333_._12_._peg_._513, 390333_._12_._peg_._514, 390333_._12_._peg_._550, 390333_._12_._peg_._551, 390333_._12_._peg_._1301, 390333_._12_._peg_._1592, 390333_._12_._peg_._1229, 390333_._12_._peg_._1230, 390333_._12_._peg_._2469, 390333_._12_._peg_._520, 390333_._12_._peg_._48, 390333_._12_._peg_._2470, 390333_._12_._peg_._2471, 390333_._12_._peg_._2472, 390333_._12_._peg_._1593, 390333_._12_._peg_._1594, 390333_._12_._peg_._2103, 390333_._12_._peg_._2104, 390333_._12_._peg_._2475, 390333_._12_._peg_._2476, 390333_._12_._peg_._1595, 390333_._12_._peg_._2105, 390333_._12_._peg_._2106, 390333_._12_._peg_._2107, 390333_._12_._peg_._2108, 390333_._12_._peg_._2477, 390333_._12_._peg_._2478, 390333_._12_._peg_._2479, 390333_._12_._peg_._1013, 390333_._12_._peg_._1377, 390333_._12_._peg_._1378, 390333_._12_._peg_._2041, 390333_._12_._peg_._2042, 390333_._12_._peg_._1808, 390333_._12_._peg_._126, 390333_._12_._peg_._2121, 390333_._12_._peg_._2122, 390333_._12_._peg_._351, 390333_._12_._peg_._1241, 390333_._12_._peg_._1897, 390333_._12_._peg_._1898, 390333_._12_._peg_._395, 390333_._12_._peg_._650